E3R11 (sirno/niche_expansion_data): PHAs Metabolism
Organism: an organism or community that the file does not name
14 reactions and 1 gene.
The model file names no subsystems; reactions are grouped by the subsystem or pathway that their identifiers have in BiGG, VMH, KEGG or MetaCyc, so a group may be only a fragment of its pathway.

- Coenzyme A + C10:0-Medium-chain length Polyhydroxyalkanoate. -> (R)-Hydroxydecanoyl-CoA + Medium-chain length Polyhydroxyalkanoate growing. in the cytosol. DPHAPC100, no gene assigned.
- (R)-Hydroxydecanoyl-CoA + Medium-chain length Polyhydroxyalkanoate growing. -> Coenzyme A + C10:0-Medium-chain length Polyhydroxyalkanoate. in the cytosol. PHAPC100, encoded by SEED_fig_6666666_304704_peg_2423.
- (R)-3-Hydroxydodecanoyl-CoA + Medium-chain length Polyhydroxyalkanoate growing. -> Coenzyme A + C12:0-Medium-chain length Polyhydroxyalkanoate. in the cytosol. PHAPC120, encoded by SEED_fig_6666666_304704_peg_2423.
- Coenzyme A + C12:0-Medium-chain length Polyhydroxyalkanoate. -> (R)-3-Hydroxydodecanoyl-CoA + Medium-chain length Polyhydroxyalkanoate growing. in the cytosol. DPHAPC120, no gene assigned.
- (R)-Hydroxydodecanoyl-5-en-CoA + Medium-chain length Polyhydroxyalkanoate growing. -> Coenzyme A + C12:1-Medium-chain length Polyhydroxyalkanoate. in the cytosol. PHAPC121, encoded by SEED_fig_6666666_304704_peg_2423.
- Coenzyme A + C12:1-Medium-chain length Polyhydroxyalkanoate. -> (R)-Hydroxydodecanoyl-5-en-CoA + Medium-chain length Polyhydroxyalkanoate growing. in the cytosol. DPHAPC121, no gene assigned.
- (R)-3-hydroxytetradecanoyl-coa + Medium-chain length Polyhydroxyalkanoate growing. -> Coenzyme A + C14:0-Medium-chain length Polyhydroxyalkanoate. in the cytosol. PHAPC140, encoded by SEED_fig_6666666_304704_peg_2423.
- Coenzyme A + C14:0-Medium-chain length Polyhydroxyalkanoate. -> (R)-3-hydroxytetradecanoyl-coa + Medium-chain length Polyhydroxyalkanoate growing. in the cytosol. DPHAPC140, no gene assigned.
- (R)-3-hydroxy-cis-myristol-7-eoyl-CoA + Medium-chain length Polyhydroxyalkanoate growing. -> Coenzyme A + C14:1-Medium-chain length Polyhydroxyalkanoate. in the cytosol. PHAPC141, encoded by SEED_fig_6666666_304704_peg_2423.
- Coenzyme A + C14:1-Medium-chain length Polyhydroxyalkanoate. -> (R)-3-hydroxy-cis-myristol-7-eoyl-CoA + Medium-chain length Polyhydroxyalkanoate growing. in the cytosol. DPHAPC141, no gene assigned.
- (R)-Hydroxyhexanoyl-CoA + Medium-chain length Polyhydroxyalkanoate growing. -> Coenzyme A + C6:0-Medium-chain length Polyhydroxyalkanoate in the cytosol. PHAPC60, encoded by SEED_fig_6666666_304704_peg_2423.
- Coenzyme A + C6:0-Medium-chain length Polyhydroxyalkanoate -> (R)-Hydroxyhexanoyl-CoA + Medium-chain length Polyhydroxyalkanoate growing. in the cytosol. DPHAPC60, no gene assigned.
- (R)-Hydroxyoctanoyl-CoA + Medium-chain length Polyhydroxyalkanoate growing. -> Coenzyme A + C8:0-Medium-chain length Polyhydroxyalkanoate. in the cytosol. PHAPC80, encoded by SEED_fig_6666666_304704_peg_2423.
- Coenzyme A + C8:0-Medium-chain length Polyhydroxyalkanoate. -> (R)-Hydroxyoctanoyl-CoA + Medium-chain length Polyhydroxyalkanoate growing. in the cytosol. DPHAPC80, no gene assigned.